One subsystem of JX_bin_23_pep (JianfengLiu1/Biohydrogen_GEMs_iMeta), a genome-scale metabolic model of an organism or community that the file does not name: 4 reactions and 1 gene.
The model file names no subsystems; reactions are grouped by the subsystem or pathway that their identifiers have in BiGG, VMH, KEGG or MetaCyc, so a group may be only a fragment of its pathway.

reaction | equation | compartment | EC | gene rule | PMID
Hydrolysis of galactomannan | Galactomannan(n=4 repeat units mannose, alpha-1,4 man) + 3 H2O → D-Galactose + 3 D-Mannose | cytosol | - | JX_bin_23_GM001315 | -
Hydrolysis of galactomannan | Galactomannan(n=6 repeat units mannose, alpha-1,4 man) + 5 H2O → 2 D-Galactose + 4 D-Mannose | cytosol | - | JX_bin_23_GM001315 | -
Hydrolysis of glucomannan | Glucomannan (n=4 repeat units, glc beta-1,4 man) + 3 H2O → D-Glucose + 3 D-Mannose | cytosol | - | JX_bin_23_GM001315 | -
Hydrolysis of glucomannan | Glucomannan (n=6 repeat units, glc beta-1,4 man) + 5 H2O → 2 D-Glucose + 4 D-Mannose | cytosol | - | JX_bin_23_GM001315 | -

Subsystem: Mannan Metabolism